One subsystem of GCF_001561955.1-checkpoint (canc1993/cheshire-gapfilling), a genome-scale metabolic model of an organism or community that the file does not name: 6 reactions and 3 genes.
The model file names no subsystems; reactions are grouped by the subsystem or pathway that their identifiers have in BiGG, VMH, KEGG or MetaCyc, so a group may be only a fragment of its pathway.

1. Hydroxymethylpyrimidine kinase (CTP)
   4-Amino-5-hydroxymethyl-2-methylpyrimidine + CTP → 4-Amino-2-methyl-5-phosphomethylpyrimidine + CDP + H+  (cytosol)
   Genes: WP_066053297.1

2. Hydroxymethylpyrimidine kinase (UTP)
   4-Amino-5-hydroxymethyl-2-methylpyrimidine + UTP → 4-Amino-2-methyl-5-phosphomethylpyrimidine + H+ + UDP  (cytosol)
   Genes: WP_066053297.1

3. Hydroxymethylpyrimidine kinase (GTP)
   4-Amino-5-hydroxymethyl-2-methylpyrimidine + GTP → 4-Amino-2-methyl-5-phosphomethylpyrimidine + GDP + H+  (cytosol)
   Genes: WP_066053297.1

4. Phosphopantothenate-cysteine ligase, EC 6.3.2.5
   D-4'-Phosphopantothenate + CTP + L-Cysteine → N-((R)-4-Phosphopantothenoyl)-L-cysteine + CDP + H+ + Phosphate  (cytosol)

5. Oxygen Independent coproporphyrinogen-III oxidase
   2 S-Adenosyl-L-methionine + Coproporphyrinogen III + 2 NADPH + 2 Ferredoxin (oxidized form 4:2) → 2 CO2 + 2 5'-Deoxyadenosine + 2 H+ + 2 L-Methionine + 2 NADP+ + Protoporphyrinogen IX + 2 Ferredoxin (reduced form 4:2)  (cytosol)
   Genes: WP_066052458.1

6. 2C-methyl-D-erythritol 2,4 cyclodiphosphate dehydratase
   2-C-methyl-D-erythritol 2,4-cyclodiphosphate + H+ + Ferredoxin (reduced form 4:2) → 1-hydroxy-2-methyl-2-(E)-butenyl 4-diphosphate + H2O + Ferredoxin (oxidized form 4:2)  (cytosol)
   Genes: WP_072743576.1

Genes: WP_066052458.1, WP_066053297.1, WP_072743576.1

Subsystem: Vitamins and Cofactor Biosynthesis